Sulfur metabolism in an organism or community that the file does not name
Subsystem of SRR9220554.asm1 (Gibbons-Lab/2021_microbiome_course_data), a genome-scale metabolic model of an organism or community that the file does not name. It holds 3 reactions.
The model file names no subsystems; reactions are grouped by the subsystem or pathway that their identifiers have in BiGG, VMH, KEGG or MetaCyc, so a group may be only a fragment of its pathway.

- Aminoacetaldehyde + H2O + NAD+ <-> Glycine + 2 H+ + NADH in the cytosol. Aminoacetaldehyde oxidation, no gene assigned.
- Methanethiol + 3 H2O + 3 NADP+ <-> 4 H+ + Methanesulfonate + 3 NADPH in the cytosol. Metanesulfonate reductase  NADPH2 (EC 1.8.2.2), no gene assigned.
- 2 H+ + Adenosine 3',5'-bisphosphate + Sulfate <-> H2O + 3'-Phosphoadenylyl sulfate in the cytosol. PAPSSH (EC 3.6.2.2), no gene assigned.